AGORA2 Acinetobacter baumannii AB5711: Fatty acid oxidation
Organism: Acinetobacter baumannii AB5711
8 reactions and 11 genes.

1. acetyl-CoA C-acyltransferase (butanoyl-CoA) (r), EC 2.3.1.16
   Acetyl-CoA + Butanoyl-CoA <-> 3-Oxohexanoyl-CoA + Coenzyme A  (cytosol)
   Genes: (H021_RS0109090 or H021_RS0117725 or H021_RS0113660 or H021_RS0108005 or H021_RS0109135) or (H021_RS0109135 or H021_RS0117725 or H021_RS0113660 or H021_RS0118890 or H021_RS0115585 or H021_RS0109090 or H021_RS0108005 or H021_RS0118690)
   MetaNetX MNXR343

2. acetyl-CoA C-acyltransferase (hexanoyl-CoA) (r), EC 2.3.1.16
   Acetyl-CoA + Hexanoyl-CoA (n-C6:0CoA) <-> 3-Oxooctanoyl-CoA + Coenzyme A  (cytosol)
   Genes: H021_RS0117725 or H021_RS0113660 or H021_RS0108005 or H021_RS0109135 or H021_RS0109090
   MetaNetX MNXR344

3. acetyl-CoA C-acyltransferase (octanoyl-CoA) (r), EC 2.3.1.16
   Acetyl-CoA + Octanoyl-CoA (n-C8:0CoA) <-> 3-Oxodecanoyl-CoA + Coenzyme A  (cytosol)
   Genes: H021_RS0109090 or H021_RS0109135 or H021_RS0108005 or H021_RS0117725 or H021_RS0113660
   MetaNetX MNXR345

4. acetyl-CoA C-acyltransferase (decanoyl-CoA) (r), EC 2.3.1.16
   Acetyl-CoA + Decanoyl-CoA (n-C10:0CoA) <-> 3-Oxododecanoyl-CoA + Coenzyme A  (cytosol)
   Genes: H021_RS0113660 or H021_RS0117725 or H021_RS0108005 or H021_RS0109135 or H021_RS0109090
   MetaNetX MNXR346

5. acetyl-CoA C-acyltransferase (dodecanoyl-CoA) (r), EC 2.3.1.16
   Acetyl-CoA + Dodecanoyl-CoA (n-C12:0CoA) <-> 3-Oxotetradecanoyl-CoA + Coenzyme A  (cytosol)
   Genes: H021_RS0117725 or H021_RS0113660 or H021_RS0109135 or H021_RS0108005 or H021_RS0109090
   MetaNetX MNXR347

6. acetyl-CoA C-acyltransferase (tetradecanoyl-CoA) (r), EC 2.3.1.16
   Acetyl-CoA + Tetradecanoyl-CoA (n-C14:0CoA) <-> 3-oxopalmitoyl-CoA(4-) + Coenzyme A  (cytosol)
   Genes: H021_RS0109090 or H021_RS0109135 or H021_RS0108005 or H021_RS0117725 or H021_RS0113660
   MetaNetX MNXR348

7. Acetyl Coenzyme A Acp Transacylase, EC 2.3.1.38
   acyl carrier protein + Acetyl-CoA <-> Acetyl-ACP + Coenzyme A  (cytosol)
   Genes: H021_RS0114550 and unknown gene
   MetaNetX MNXR35617

8. Malonyl Coenzyme A-Acp Transacylase, EC 2.3.1.85
   acyl carrier protein + Malonyl-CoA <-> Coenzyme A + Malonyl-[acyl-carrier protein]  (cytosol)
   Genes: H021_RS0115965 or H021_RS0106400
   MetaNetX MNXR35619